SRR9274992.asm1 (Gibbons-Lab/2021_microbiome_course_data): Transport
Organism: an organism or community that the file does not name
163 reactions and 107 genes.
The model file names no subsystems; reactions are grouped by the subsystem or pathway that their identifiers have in BiGG, VMH, KEGG or MetaCyc, so a group may be only a fragment of its pathway.

1. 2 Phosphoglycolate transport inout via proton symport (2PGLYCt6)
   2-Phosphoglycolate [extracellular space] + H+ [extracellular space] ⇌ 2-Phosphoglycolate [cytosol] + H+ [cytosol]

2. 3 methylbutanoic acid transport H symport (3MBAt6)
   3 methylbutanoic acid [cytosol] + H+ [cytosol] ⇌ 3 methylbutanoic acid [extracellular space] + H+ [extracellular space]

3. MNXR68734 (4HBAt)
   4-Hydroxy-benzyl alcohol [extracellular space] ⇌ 4-Hydroxy-benzyl alcohol [cytosol]

4. Trans-4-Hydroxy-L-proline transport (transport mechanism unknown - evidence from biolog data) (4HPRO_LT_Et)
   Trans 4 Hydroxy L proline [extracellular space] ⇌ Trans 4 Hydroxy L proline [cytosol]

5. Acetoacetate transport (transport mechanism unknown - evidence from biolog data) (ACAC_Et)
   Acetoacetate [extracellular space] ⇌ Acetoacetate [cytosol]

6. N-Acetyl-D-glucosamine transport via PEP:Pyr PTS (ACGApts)
   N-Acetyl-D-glucosamine [extracellular space] + Phosphoenolpyruvate [cytosol] → N-Acetyl-D-glucosamine 6-phosphate [cytosol] + Pyruvate [cytosol]
   Genes: k141_41_120 or k141_8_139 or (k141_41_120 and k141_8_139)

7. Galactose transport via PTS (GALpts)
   D-Galactose [extracellular space] + Phosphoenolpyruvate [cytosol] ⇌ D-Galactose 6-phosphate [cytosol] + Pyruvate [cytosol]
   Genes: k141_41_120

8. L-alanine transport via ABC system (ALAabc)
   L-Alanine [extracellular space] + ATP [cytosol] + H2O [cytosol] → ADP [cytosol] + L-Alanine [cytosol] + H+ [cytosol] + Phosphate [cytosol]
   Genes: k141_22_24 or k141_26_16 or k141_32_3 or k141_43_32 or (k141_8_45 and k141_8_46 and k141_8_47 and k141_8_48)

9. ARBT6Pt
   Arbutin 6-phosphate [extracellular space] ⇌ Arbutin 6-phosphate [cytosol]

10. Arbutin transport via PEPPyr PTS (ARBTpts)
   Arbutin [extracellular space] + Phosphoenolpyruvate [cytosol] → Arbutin 6-phosphate [cytosol] + Pyruvate [cytosol]
   Genes: k141_41_120 or (k141_41_120 and k141_8_139)

11. L-arabinose transport via ABC system (ARBabc), EC 3.6.3.17
   L-Arabinose [extracellular space] + ATP [cytosol] + H2O [cytosol] → ADP [cytosol] + L-Arabinose [cytosol] + H+ [cytosol] + Phosphate [cytosol]
   Genes: k141_2_14 or (k141_19_119 and k141_49_186 and k141_5_29)

12. L-arabinose transport via proton symport (ARBt2r)
   L-Arabinose [extracellular space] + H+ [extracellular space] → L-Arabinose [cytosol] + H+ [cytosol]
   Genes: k141_19_120 or k141_2_15

13. L-ascorbate transport via PEP:Pyr PTS (ASCBpts)
   L-Ascorbate [extracellular space] + Phosphoenolpyruvate [cytosol] → L-ascorbate-6-phosphate [cytosol] + Pyruvate [cytosol]
   Genes: k141_41_120

14. Arsenite transport via diffusion (extracellular to cytoplasm) (ASO3tex_1)
   Arsenite [cytosol] ⇌ Arsenite [extracellular space]

15. L-aspartate transport via ABC system (ASPabc), EC 3.6.3.21
   L-Aspartate [extracellular space] + ATP [cytosol] + H2O [cytosol] → ADP [cytosol] + L-Aspartate [cytosol] + H+ [cytosol] + Phosphate [cytosol]
   Genes: k141_22_24 or k141_26_16 or k141_32_3 or k141_43_32 or (k141_26_16 and k141_43_32)

16. Beta Alanine transport in via proton symport (BALAt2r)
   Beta-Alanine [extracellular space] + H+ [extracellular space] → Beta-Alanine [cytosol] + H+ [cytosol]
   Genes: k141_40_40

17. Biotin ABC transporter (BTNt)
   ATP [cytosol] + Biotin [extracellular space] + H2O [cytosol] → ADP [cytosol] + Biotin [cytosol] + H+ [cytosol] + Phosphate [cytosol]
   Genes: k141_52_2

18. Calcium efflux  via ABC system (CA2abc1), EC 3.6.3.8
   ATP [cytosol] + Calcium [cytosol] + H2O [cytosol] → ADP [cytosol] + Calcium [extracellular space] + H+ [cytosol] + Phosphate [cytosol]
   Genes: k141_5_18

19. Cadmium transport out via ABC system (CD2abc1), EC 3.6.3.3, 3.6.3.46
   ATP [cytosol] + Cadmium [cytosol] + H2O [cytosol] → ADP [cytosol] + Cadmium [extracellular space] + H+ [cytosol] + Phosphate [cytosol]
   Genes: k141_53_77

20. Cellobiose transport via ATP transporter (CELLBabc)
   ATP [cytosol] + Cellobiose [extracellular space] + H2O [cytosol] → ADP [cytosol] + Cellobiose [cytosol] + H+ [cytosol] + Phosphate [cytosol]
   Genes: k141_19_60 and k141_22_34 and k141_29_23

21. Choline transport via ABC system (CHLabc)
   ATP [cytosol] + Choline [extracellular space] + H2O [cytosol] → ADP [cytosol] + Choline [cytosol] + H+ [cytosol] + Phosphate [cytosol]
   Genes: k141_8_94 or (k141_29_116 and k141_3_53 and k141_40_58)

22. Choline sulfate transport in via ABC system (CHOLSabc_1)
   ATP [cytosol] + Choline sulfate [extracellular space] + H2O [cytosol] → ADP [cytosol] + Choline sulfate [cytosol] + H+ [cytosol] + Phosphate [cytosol]
   Genes: k141_8_94

23. COAt
   Coenzyme A [extracellular space] ⇌ Coenzyme A [cytosol]

24. L-carnitine transport via ABC system (CRNabc)
   ATP [cytosol] + L-Carnitine [extracellular space] + H2O [cytosol] → ADP [cytosol] + L-Carnitine [cytosol] + H+ [cytosol] + Phosphate [cytosol]
   Genes: k141_8_94

25. L-cysteine transport via ABC system (CYSabc), EC 3.6.3.21
   ATP [cytosol] + L-Cysteine [extracellular space] + H2O [cytosol] → ADP [cytosol] + L-Cysteine [cytosol] + H+ [cytosol] + Phosphate [cytosol]
   Genes: k141_22_24 or k141_26_16 or k141_32_3 or k141_43_32 or (k141_43_32 and k141_43_34)

26. D-alanine transport via proton symport (DALAt2r)
   D-Alanine [extracellular space] + H+ [extracellular space] → D-Alanine [cytosol] + H+ [cytosol]
   Genes: k141_13_36 or k141_13_40

27. Dextrin transport in via proton symport (DEXTRINt2)
   Dextrin [extracellular space] + H+ [extracellular space] → Dextrin [cytosol] + H+ [cytosol]

28. Dipeptide transport via ABC system  ala asp (DIPEPabc1)
   Ala L asp L [extracellular space] + ATP [cytosol] + H2O [cytosol] → ADP [cytosol] + Ala L asp L [cytosol] + H+ [cytosol] + Phosphate [cytosol]
   Genes: k141_19_100 and k141_19_62 and k141_19_63

29. Dipeptide transport via ABC system  gly glu (DIPEPabc10)
   ATP [cytosol] + Gly glu L [extracellular space] + H2O [cytosol] → ADP [cytosol] + Gly glu L [cytosol] + H+ [cytosol] + Phosphate [cytosol]
   Genes: k141_19_100 and k141_19_62 and k141_19_63

30. Dipeptide transport via ABC system  met ala (DIPEPabc12)
   ATP [cytosol] + H2O [cytosol] + Met L ala L C8H16N2O3S [extracellular space] → ADP [cytosol] + H+ [cytosol] + Met L ala L C8H16N2O3S [cytosol] + Phosphate [cytosol]
   Genes: k141_19_100 and k141_19_62 and k141_19_63

31. Dipeptide transport via ABC system  gly asp (DIPEPabc13)
   ATP [cytosol] + Gly asp L [extracellular space] + H2O [cytosol] → ADP [cytosol] + Gly asp L [cytosol] + H+ [cytosol] + Phosphate [cytosol]
   Genes: k141_19_100 and k141_19_62 and k141_19_63

32. Dipeptide transport via ABC system  gly pro L (DIPEPabc14)
   ATP [cytosol] + Gly pro L C7H12N2O3 [extracellular space] + H2O [cytosol] → ADP [cytosol] + Gly pro L C7H12N2O3 [cytosol] + H+ [cytosol] + Phosphate [cytosol]
   Genes: k141_19_100 and k141_19_62 and k141_19_63

33. Dipeptide transport via ABC system  cgly (DIPEPabc15)
   ATP [cytosol] + Cys Gly [extracellular space] + H2O [cytosol] → ADP [cytosol] + Cys Gly [cytosol] + H+ [cytosol] + Phosphate [cytosol]
   Genes: k141_19_100 and k141_19_62 and k141_19_63

34. Dipeptide transport via ABC system  ala glu (DIPEPabc3)
   Ala L glu L [extracellular space] + ATP [cytosol] + H2O [cytosol] → ADP [cytosol] + Ala L glu L [cytosol] + H+ [cytosol] + Phosphate [cytosol]
   Genes: k141_19_100 and k141_19_62 and k141_19_63

35. Dipeptide transport via ABC system  gly asn (DIPEPabc8)
   ATP [cytosol] + Gly asn L [extracellular space] + H2O [cytosol] → ADP [cytosol] + Gly asn L [cytosol] + H+ [cytosol] + Phosphate [cytosol]
   Genes: k141_19_100 and k141_19_62 and k141_19_63

36. 5-Deoxy-D-ribose transport by diffusion (DRIBtex_1)
   5'-deoxyribose [cytosol] → 5'-deoxyribose [extracellular space]

37. D-serine transport via proton symport (DSERt2)
   H+ [extracellular space] + D-Serine [extracellular space] → H+ [cytosol] + D-Serine [cytosol]
   Genes: k141_13_36 or k141_13_40

38. 1-deoxy-d-xyluose transport (DXYLUDtex)
   1-deoxy-D-xylulose [extracellular space] ⇌ 1-deoxy-D-xylulose [periplasm]

39. Iron (II) transport via ABC system (FE2abc)
   ATP [cytosol] + Fe2+ [extracellular space] + H2O [cytosol] → ADP [cytosol] + Fe2+ [cytosol] + H+ [cytosol] + Phosphate [cytosol]
   Genes: k141_29_12 or k141_49_19 or k141_49_221 or k141_49_63

40. Iron (III) transport via ABC system (FE3abc), EC 3.6.3.30
   ATP [cytosol] + Iron (Fe3+) [extracellular space] + H2O [cytosol] → ADP [cytosol] + Iron (Fe3+) [cytosol] + H+ [cytosol] + Phosphate [cytosol]
   Genes: k141_22_30 or k141_3_53 or k141_41_69 or k141_49_19 or k141_49_63

41. Ferric iron uptake, plasma membrane (FE3t)
   Iron (Fe3+) [extracellular space] ⇌ Iron (Fe3+) [cytosol]
   Genes: k141_41_163

42. Iron  III  dicitrate transport via ABC system (FEDCabc)
   ATP [cytosol] + 2 Citrate [extracellular space] + Iron (Fe3+) [extracellular space] + H2O [cytosol] → ADP [cytosol] + 2 Citrate [cytosol] + Iron (Fe3+) [cytosol] + H+ [cytosol] + Phosphate [cytosol]
   Genes: k141_49_19 or k141_8_82

43. Formate transport in via proton symport (FORt2)
   Formate [extracellular space] + H+ [extracellular space] → Formate [cytosol] + H+ [cytosol]
   Genes: k141_49_51

44. D-fructose transport via PEP:Pyr PTS (FRUpts)
   D-Fructose [extracellular space] + Phosphoenolpyruvate [cytosol] → D-Fructose 1-phosphate [cytosol] + Pyruvate [cytosol]
   Genes: k141_41_120

45. D-fructose transport in via proton symport (periplasm) (FRUt3)
   D-Fructose [periplasm] + H+ [periplasm] → D-Fructose [cytosol] + H+ [cytosol]
   Genes: k141_8_140

46. Galactitol transport via PEP:Pyr PTS (GALTpts)
   Galactitol [extracellular space] + Phosphoenolpyruvate [cytosol] → Galactitol 1-phosphate [cytosol] + Pyruvate [cytosol]
   Genes: k141_41_120

47. D-galactose transport via ABC system (GALabc), EC 3.6.3.17
   ATP [cytosol] + D-Galactose [extracellular space] + H2O [cytosol] → ADP [cytosol] + D-Galactose [cytosol] + H+ [cytosol] + Phosphate [cytosol]
   Genes: k141_26_4 or k141_8_132

48. D galactose transport in via proton symport (GALt2)
   D-Galactose [extracellular space] + H+ [extracellular space] → D-Galactose [cytosol] + H+ [cytosol]
   Genes: k141_2_15 or k141_36_2 or k141_8_140

49. D-glucosamine transport via PEP:Pyr PTS (GAMpts)
   D-Glucosamine [extracellular space] + Phosphoenolpyruvate [cytosol] → D-Glucosamine 6-phosphate [cytosol] + Pyruvate [cytosol]
   Genes: k141_41_120 or k141_8_139

50. D-glucose transport via ABC system (GLCabc), EC 3.6.3.17
   ATP [cytosol] + D-Glucose [extracellular space] + H2O [cytosol] → ADP [cytosol] + D-Glucose [cytosol] + H+ [cytosol] + Phosphate [cytosol]
   Genes: k141_8_132 or (k141_2_12 and k141_41_133) or (k141_41_133 and k141_5_13) or (k141_19_119 and k141_2_14 and k141_5_13 and k141_8_64)

51. D-glucose transport via PEP:Pyr PTS (GLCpts)
   D-Glucose [extracellular space] + Phosphoenolpyruvate [cytosol] → D-Glucose 6-phosphate [cytosol] + Pyruvate [cytosol]
   Genes: k141_41_120 or k141_8_139 or (k141_41_120 and k141_8_139)

52. L-glutamine transport via ABC system (GLNabc), EC 3.6.3.21
   ATP [cytosol] + L-Glutamine [extracellular space] + H2O [cytosol] → ADP [cytosol] + L-Glutamine [cytosol] + H+ [cytosol] + Phosphate [cytosol]
   Genes: k141_13_38 or k141_22_24 or k141_26_16 or k141_32_3 or k141_43_32 or (k141_26_15 and k141_49_156) or (k141_26_16 and k141_32_4) or (k141_32_3 and k141_43_33) or (k141_26_14 and k141_26_15 and k141_26_16 and k141_43_32) or (k141_43_32 and k141_43_33 and k141_43_34 and k141_43_35)

53. Glucan transport via ATP transporter (GLUCAN2abc)
   ATP [cytosol] + Beta-1,3/1,4-glucan (Barley, n=6, Glc beta1->3,4 Glc) [extracellular space] + H2O [cytosol] → ADP [cytosol] + Beta-1,3/1,4-glucan (Barley, n=6, Glc beta1->3,4 Glc) [cytosol] + H+ [cytosol] + Phosphate [cytosol]

54. Glucan transport via ATP transporter (GLUCANabc)
   ATP [cytosol] + Beta-1,3/1,4-glucan (Barley, n=4, Glc beta1->3,4 Glc) [extracellular space] + H2O [cytosol] → ADP [cytosol] + Beta-1,3/1,4-glucan (Barley, n=4, Glc beta1->3,4 Glc) [cytosol] + H+ [cytosol] + Phosphate [cytosol]

55. L-glutamate transport via ABC system (GLUabc), EC 3.6.3.21
   ATP [cytosol] + L-Glutamate [extracellular space] + H2O [cytosol] → ADP [cytosol] + L-Glutamate [cytosol] + H+ [cytosol] + Phosphate [cytosol]
   Genes: k141_22_24 or k141_26_16 or k141_32_3 or k141_43_32 or (k141_26_16 and k141_32_4) or (k141_26_16 and k141_43_32)

56. Glycine betaine transport via ABC system (GLYBabc)
   ATP [cytosol] + Glycine betaine [extracellular space] + H2O [cytosol] → ADP [cytosol] + Glycine betaine [cytosol] + H+ [cytosol] + Phosphate [cytosol]
   Genes: k141_26_84 or k141_29_55 or k141_8_94 or (k141_29_116 and k141_3_53 and k141_40_58)

57. Sn-Glycerol 3-phosphate transport via ABC system (GLYC3Pabc), EC 3.6.3.20
   ATP [cytosol] + Glycerol 3-phosphate [extracellular space] + H2O [cytosol] → ADP [cytosol] + Glycerol 3-phosphate [cytosol] + H+ [cytosol] + Phosphate [cytosol]
   Genes: (k141_19_119 and k141_1_8) or (k141_5_13 and k141_8_132 and k141_8_64)

58. Glycine transport via ABC system (GLYabcpp)
   ATP [cytosol] + Glycine [periplasm] + H2O [cytosol] → ADP [cytosol] + Glycine [cytosol] + H+ [cytosol] + Phosphate [cytosol]
   Genes: (k141_26_14 and k141_26_16 and k141_43_33) or (k141_8_45 and k141_8_46 and k141_8_47 and k141_8_48)

59. Glutathione transport (GTHRDt2_1)
   ATP [cytosol] + Reduced glutathione [extracellular space] + H2O [cytosol] → ADP [cytosol] + Reduced glutathione [cytosol] + H+ [cytosol] + Phosphate [cytosol]
   Genes: k141_19_100 or (k141_19_100 and k141_19_61) or (k141_19_100 and k141_19_62) or (k141_26_16 and k141_43_32) or (k141_43_32 and k141_43_34) or (k141_19_100 and k141_19_61 and k141_19_62) or (k141_19_100 and k141_49_181 and k141_49_182)

60. H2s transport (diffusion) (H2St1)
   Hydrogen sulfide [cytosol] ⇌ Hydrogen sulfide [extracellular space]
   Genes: none (spontaneous)

61. Hexanesulfonate transport via ABC system (HEXSabc)
   ATP [cytosol] + H2O [cytosol] + Hexanesulfonate [extracellular space] → ADP [cytosol] + H+ [cytosol] + Hexanesulfonate [cytosol] + Phosphate [cytosol]
   Genes: k141_41_16

62. L-histidine transport via ABC system (HISabc), EC 3.6.3.21
   ATP [cytosol] + H2O [cytosol] + L-Histidine [extracellular space] → ADP [cytosol] + H+ [cytosol] + L-Histidine [cytosol] + Phosphate [cytosol]
   Genes: k141_22_24 or k141_26_16 or k141_32_3 or k141_43_32

63. L histidine reversible transport via proton symport (HISt2r)
   H+ [extracellular space] + L-Histidine [extracellular space] → H+ [cytosol] + L-Histidine [cytosol]
   Genes: k141_40_40

64. Hydroxymethl pyrimidine phosphate ABC transport (HMPPtr)
   4-Amino-5-hydroxymethyl-2-methylpyrimidine [extracellular space] + ATP [cytosol] + H2O [cytosol] → 4-Amino-5-hydroxymethyl-2-methylpyrimidine [cytosol] + ADP [cytosol] + H+ [cytosol] + Phosphate [cytosol]
   Genes: k141_49_95

65. Indoleacetaldehyde transport  extracellular (ID3ACALDt)
   Indole 3 acetaldehyde [cytosol] ⇌ Indole 3 acetaldehyde [extracellular space]

66. L-isoleucine transport via ABC system (ILEabc)
   ATP [cytosol] + H2O [cytosol] + L-Isoleucine [extracellular space] → ADP [cytosol] + H+ [cytosol] + L-Isoleucine [cytosol] + Phosphate [cytosol]
   Genes: k141_22_24 or k141_26_16 or k141_32_3 or k141_43_32 or (k141_8_45 and k141_8_46 and k141_8_47 and k141_8_48)

67. L isoleucine reversible transport via proton symport (ILEt2r)
   H+ [extracellular space] + L-Isoleucine [extracellular space] → H+ [cytosol] + L-Isoleucine [cytosol]
   Genes: k141_10_8 or k141_8_102 or (k141_8_102 and k141_8_103)

68. Myo-Inositol transport (transport mechanism unknown - evidence from biolog data) (INOST_Et)
   Myo-Inositol [extracellular space] ⇌ Myo-Inositol [cytosol]

69. Inositol transport in via ABC transport (INSTabc)
   ATP [cytosol] + H2O [cytosol] + Myo-Inositol [extracellular space] → ADP [cytosol] + H+ [cytosol] + Myo-Inositol [cytosol] + Phosphate [cytosol]
   Genes: k141_5_13

70. Inositol transport in via proton symport (INSTt2)
   H+ [extracellular space] + Myo-Inositol [extracellular space] → H+ [cytosol] + Myo-Inositol [cytosol]
   Genes: k141_19_70 or k141_2_15 or k141_8_140

71. Lactose transport via ABC system (import) (LCTSabc)
   ATP [cytosol] + H2O [cytosol] + Lactose [extracellular space] → ADP [cytosol] + H+ [cytosol] + Lactose [cytosol] + Phosphate [cytosol]
   Genes: (k141_1_8 and k141_49_191) or (k141_2_12 and k141_41_133)

72. Cysteate transport via ABC system (LCYSTabc)
   L-Cysteate [extracellular space] + ATP [cytosol] + H2O [cytosol] → L-Cysteate [cytosol] + ADP [cytosol] + H+ [cytosol] + Phosphate [cytosol]
   Genes: k141_41_16

73. L-leucine transport via ABC system (LEUabc)
   ATP [cytosol] + H2O [cytosol] + L-Leucine [extracellular space] → ADP [cytosol] + H+ [cytosol] + L-Leucine [cytosol] + Phosphate [cytosol]
   Genes: k141_22_24 or k141_26_16 or k141_32_3 or k141_43_32 or (k141_8_45 and k141_8_46 and k141_8_47 and k141_8_48)

74. L-leucine transport in via sodium symport (LEUt4rpp)
   L-Leucine [periplasm] + Sodium [periplasm] ⇌ L-Leucine [cytosol] + Sodium [cytosol]
   Genes: k141_10_8

75. L leucine reversible transport via proton symport (LEUt2r)
   H+ [extracellular space] + L-Leucine [extracellular space] → H+ [cytosol] + L-Leucine [cytosol]
   Genes: k141_10_8 or k141_49_172 or k141_8_102 or (k141_8_102 and k141_8_103)

76. Lipoate transport via proton symport (LIPOPBt)
   H+ [extracellular space] + Lipoate [extracellular space] → H+ [cytosol] + Lipoate [cytosol]
   Genes: k141_9_12

77. Laminoribiose transport via ABC-transporter (LMN2abc)
   ATP [cytosol] + H2O [cytosol] + Laminaribiose [extracellular space] → ADP [cytosol] + H+ [cytosol] + Laminaribiose [cytosol] + Phosphate [cytosol]
   Genes: k141_8_132

78. MALTHPabc
   ATP [cytosol] + H2O [cytosol] + Maltoheptaose [extracellular space] → ADP [cytosol] + H+ [cytosol] + Maltoheptaose [cytosol] + Phosphate [cytosol]
   Genes: k141_41_133 and k141_5_13

79. Maltohexaose transport via ABC system (MALTHXabc)
   ATP [cytosol] + H2O [cytosol] + Maltohexaose [extracellular space] → ADP [cytosol] + H+ [cytosol] + Maltohexaose [cytosol] + Phosphate [cytosol]
   Genes: k141_49_186 and k141_5_13 and k141_8_132

80. Maltotriose transport via ABC system (MALTTRabc), EC 3.6.3
   ATP [cytosol] + H2O [cytosol] + Maltotriose [extracellular space] → ADP [cytosol] + H+ [cytosol] + Maltotriose [cytosol] + Phosphate [cytosol]
   Genes: k141_8_132 or (k141_49_186 and k141_5_13 and k141_8_132)

81. Maltose transport via ABC system (MALTabc), EC 3.6.3.19
   ATP [cytosol] + H2O [cytosol] + Maltose [extracellular space] → ADP [cytosol] + H+ [cytosol] + Maltose [cytosol] + Phosphate [cytosol]
   Genes: k141_5_13 or k141_8_132 or (k141_19_120 and k141_41_132) or (k141_2_12 and k141_41_133) or (k141_41_132 and k141_41_133) or (k141_41_133 and k141_5_13) or (k141_49_186 and k141_8_132) or (k141_5_30 and k141_8_64) or (k141_8_132 and k141_8_64) or (k141_19_119 and k141_2_14 and k141_5_13 and k141_8_64)

82. Maltose transport via PEP:Pyr PTS (MALTpts)
   Maltose [extracellular space] + Phosphoenolpyruvate [cytosol] → Maltose 6'-phosphate [cytosol] + Pyruvate [cytosol]
   Genes: k141_41_120 or k141_8_139

83. D-Malate transport (transport mechanism unknown - evidence from biolog data) (MAL_D_Et)
   D-Malate [extracellular space] ⇌ D-Malate [cytosol]

84. Mannobiose transport via ABC transporter (MANBabc)
   ATP [cytosol] + H2O [cytosol] + Mannobiose (beta-1,4) [extracellular space] → ADP [cytosol] + H+ [cytosol] + Mannobiose (beta-1,4) [cytosol] + Phosphate [cytosol]
   Genes: k141_19_60 and k141_22_34 and k141_29_23

85. Mannotriose transport via ABC transporter (MANTRabc)
   ATP [cytosol] + H2O [cytosol] + Mannotriose (beta-1,4) [extracellular space] → ADP [cytosol] + H+ [cytosol] + Mannotriose (beta-1,4) [cytosol] + Phosphate [cytosol]
   Genes: k141_19_60 and k141_22_34 and k141_29_23

86. D-mannose transport via PEP:Pyr PTS (MANpts)
   D-Mannose [extracellular space] + Phosphoenolpyruvate [cytosol] → D-Mannose 6-phosphate [cytosol] + Pyruvate [cytosol]
   Genes: k141_41_120

87. Melibiose transport via ABC system (import) (MELIBabc)
   ATP [cytosol] + H2O [cytosol] + Melibiose [extracellular space] → ADP [cytosol] + H+ [cytosol] + Melibiose [cytosol] + Phosphate [cytosol]
   Genes: k141_8_132

88. D-methionine transport via ABC system (METDabc)
   ATP [cytosol] + H2O [cytosol] + D-Methionine [extracellular space] → ADP [cytosol] + H+ [cytosol] + D-Methionine [cytosol] + Phosphate [cytosol]
   Genes: k141_29_117 or (k141_29_116 and k141_29_117) or (k141_29_117 and k141_41_31) or (k141_26_16 and k141_32_4 and k141_43_32) or (k141_29_116 and k141_29_117 and k141_29_118)

89. L-Methionine S-oxide transport via ABC system (METSOX1abc)
   ATP [cytosol] + H2O [cytosol] + L-Methionine Sulfoxide [extracellular space] → ADP [cytosol] + H+ [cytosol] + L-Methionine Sulfoxide [cytosol] + Phosphate [cytosol]
   Genes: k141_29_116 or (k141_29_116 and k141_29_118)

90. L-Methionine R-oxide transport via ABC system (METSOX2abc)
   ATP [cytosol] + H2O [cytosol] + L-methionine-R-sulfoxide [extracellular space] → ADP [cytosol] + H+ [cytosol] + L-methionine-R-sulfoxide [cytosol] + Phosphate [cytosol]
   Genes: k141_29_116 or (k141_29_116 and k141_29_118)

91. L methionine R oxide transport via ABC system (METSRabc)
   ATP [cytosol] + H2O [cytosol] + L methionine R oxide [extracellular space] → ADP [cytosol] + H+ [cytosol] + L methionine R oxide [cytosol] + Phosphate [cytosol]
   Genes: k141_29_117 or (k141_26_16 and k141_32_4 and k141_43_32)

92. L methionine S oxide transport via ABC system (METSabc)
   ATP [cytosol] + H2O [cytosol] + L Methionine S oxide [extracellular space] → ADP [cytosol] + H+ [cytosol] + L Methionine S oxide [cytosol] + Phosphate [cytosol]
   Genes: k141_29_117 or (k141_26_16 and k141_32_4 and k141_43_32)

93. L-methionine transport via ABC system (METabc)
   ATP [cytosol] + H2O [cytosol] + L-Methionine [extracellular space] → ADP [cytosol] + H+ [cytosol] + L-Methionine [cytosol] + Phosphate [cytosol]
   Genes: k141_22_24 or k141_26_16 or k141_29_116 or k141_29_117 or k141_32_3 or k141_43_32 or (k141_29_116 and k141_29_117) or (k141_26_16 and k141_32_4 and k141_43_32) or (k141_29_116 and k141_29_117 and k141_29_118)

94. D-Mannitol 1-phosphate transport (transport mechanism unknown - evidence from biolog data) (MNL1P_Et)
   D-Mannitol 1-phosphate [extracellular space] ⇌ D-Mannitol 1-phosphate [cytosol]

95. Mannitol transport via PEP:Pyr PTS (MNLpts)
   D-Mannitol [extracellular space] + Phosphoenolpyruvate [cytosol] → D-Mannitol 1-phosphate [cytosol] + Pyruvate [cytosol]
   Genes: k141_41_120

96. Methanesulfonate transport via ABC system (MSO3abc)
   ATP [cytosol] + H2O [cytosol] + Methanesulfonate [extracellular space] → ADP [cytosol] + H+ [cytosol] + Methanesulfonate [cytosol] + Phosphate [cytosol]
   Genes: k141_41_16

97. Nickel transport via ABC system (NIabc), EC 3.6.3.24
   ATP [cytosol] + H2O [cytosol] + Nickel [extracellular space] → ADP [cytosol] + H+ [cytosol] + Nickel [cytosol] + Phosphate [cytosol]
   Genes: k141_19_102 or k141_29_117 or (k141_19_102 and k141_19_61)

98. L phenylalanine reversible transport via proton symport (PHEt2r)
   H+ [extracellular space] + L-Phenylalanine [extracellular space] → H+ [cytosol] + L-Phenylalanine [cytosol]
   Genes: k141_13_36 or (k141_13_40 and k141_30_65)

99. Phosphate transport via ABC system (PIabc), EC 3.6.3.27
   ATP [cytosol] + H2O [cytosol] + Phosphate [extracellular space] → ADP [cytosol] + H+ [cytosol] + 2 Phosphate [cytosol]
   Genes: k141_41_30 or k141_41_31 or k141_41_32 or (k141_41_30 and k141_41_31) or (k141_41_30 and k141_41_32) or (k141_41_30 and k141_41_31 and k141_41_32) or (k141_41_30 and k141_41_31 and k141_41_33) or (k141_41_30 and k141_41_31 and k141_41_32 and k141_41_33)

100. Propanoyl phosphate transport (transport mechanism unknown - evidence from biolog data) (PPAP_Et)
   Propanoyl phosphate [extracellular space] ⇌ Propanoyl phosphate [cytosol]

101. Diphosphate transport in via ABC system (PPIabc)
   ATP [cytosol] + H2O [cytosol] + Diphosphate [extracellular space] → ADP [cytosol] + H+ [cytosol] + Phosphate [cytosol] + Diphosphate [cytosol]
   Genes: k141_41_30

102. Diphosphate transporter, (PPItex)
   H+ [extracellular space] + Diphosphate [extracellular space] → H+ [cytosol] + Diphosphate [cytosol]
   Genes: k141_29_60

103. Tripeptide Opp3 transport (PROHISGLUtr)
   ATP [cytosol] + H2O [cytosol] + Proline-histidine-glutamine tripeptide [extracellular space] → ADP [cytosol] + H+ [cytosol] + Phosphate [cytosol] + Proline-histidine-glutamine tripeptide [cytosol]
   Genes: k141_19_100 and k141_19_60 and k141_19_62

104. L-proline transport via ABC system (PROabc)
   ATP [cytosol] + H2O [cytosol] + L-Proline [extracellular space] → ADP [cytosol] + H+ [cytosol] + Phosphate [cytosol] + L-Proline [cytosol]
   Genes: k141_22_24 or k141_26_16 or k141_26_84 or k141_29_55 or k141_32_3 or k141_43_32

105. Putrescine transport via ABC system (PTRCabc), EC 3.6.3.31
   ATP [cytosol] + H2O [cytosol] + Putrescine [extracellular space] → ADP [cytosol] + H+ [cytosol] + Phosphate [cytosol] + Putrescine [cytosol]
   Genes: k141_26_84 or k141_2_19 or k141_41_69 or (k141_41_132 and k141_41_69)

106. Agmatine/putrescine antiporter (periplasm) (AGMPTRCtpp)
   Agmatine [periplasm] + Putrescine [cytosol] ⇌ Agmatine [cytosol] + Putrescine [periplasm]
   Genes: k141_13_40

107. Riboflavin transport in via proton symport (RIBFLVt2)
   H+ [extracellular space] + Riboflavin C17H20N4O6 [extracellular space] → H+ [cytosol] + Riboflavin C17H20N4O6 [cytosol]
   Genes: k141_52_2

108. L-Rhamnose transport (transport mechanism unknown - evidence from biolog data) (RMN_Et)
   L-Rhamnose [extracellular space] ⇌ L-Rhamnose [cytosol]

109. L-rhamnose transport (ATP-dependent) (RMNabc)
   ATP [cytosol] + H2O [cytosol] + L-Rhamnose [extracellular space] → ADP [cytosol] + H+ [cytosol] + Phosphate [cytosol] + L-Rhamnose [cytosol]
   Genes: k141_19_100 and k141_19_103 and k141_19_60

110. Tripeptide transport (SERGLUGLNtr)
   ATP [cytosol] + H2O [cytosol] + Serine-glutamine-glycine tripeptide [extracellular space] → ADP [cytosol] + H+ [cytosol] + Phosphate [cytosol] + Serine-glutamine-glycine tripeptide [cytosol]
   Genes: k141_19_100 and k141_19_60 and k141_19_62

111. L-serine transport via ABC system (periplasm) (SERabcpp)
   ATP [cytosol] + H2O [cytosol] + L-Serine [periplasm] → ADP [cytosol] + H+ [cytosol] + Phosphate [cytosol] + L-Serine [cytosol]
   Genes: k141_8_45 and k141_8_46 and k141_8_47 and k141_8_48

112. L serine reversible transport via proton symport (SERt2r)
   H+ [extracellular space] + L-Serine [extracellular space] → H+ [cytosol] + L-Serine [cytosol]
   Genes: k141_13_36 or k141_13_40

113. SKMt2
   H+ [extracellular space] + Shikimate [extracellular space] → H+ [cytosol] + Shikimate [cytosol]
   Genes: k141_53_59

114. Siderophore Mediated Iron Acquisition: Staphyloferrin A transport via ABC (SMIA1abc)
   ATP [cytosol] + H2O [cytosol] + Iron bound extracellular staphyloferrin B [extracellular space] → ADP [cytosol] + Fe2+ [cytosol] + H+ [cytosol] + Phosphate [cytosol] + Staphyloferrin B [cytosol]
   Genes: k141_49_19

115. STFRNBt
   Staphyloferrin B [cytosol] → Staphyloferrin B [extracellular space]

116. Siderophore Mediated Iron Acquisition: Staphyloferrin B transport via ABC (SMIA2abc)
   ATP [cytosol] + H2O [cytosol] + Iron bound extracellular staphyloferrin A [extracellular space] → ADP [cytosol] + Fe2+ [cytosol] + H+ [cytosol] + Phosphate [cytosol] + Staphyloferrin A [cytosol]
   Genes: k141_49_19

117. Siderophore Mediated Iron Acquisition: Staphyloferrin A export (SMIA1Eabc)
   ATP [cytosol] + H2O [cytosol] + Staphyloferrin A [cytosol] → ADP [cytosol] + H+ [cytosol] + Phosphate [cytosol] + Staphyloferrin A [extracellular space]
   Genes: k141_49_19

118. Spermidine transport via ABC system (SPMDabc), EC 3.6.3.31
   ATP [cytosol] + H2O [cytosol] + Spermidine [extracellular space] → ADP [cytosol] + H+ [cytosol] + Phosphate [cytosol] + Spermidine [cytosol]
   Genes: k141_26_84 or k141_2_19 or k141_41_132 or k141_41_69

119. Sucrose ABC transporter (periplasm) (SUCRabcpp_syn)
   ATP [cytosol] + H2O [cytosol] + Sucrose [periplasm] → ADP [cytosol] + H+ [cytosol] + Phosphate [cytosol] + Sucrose [cytosol]
   Genes: k141_41_132 and k141_41_56 and k141_5_13

120. Sucrose transport via PEP:Pyr PTS (SUCpts)
   Phosphoenolpyruvate [cytosol] + Sucrose [extracellular space] → Pyruvate [cytosol] + Sucrose 6-phosphate [cytosol]
   Genes: k141_41_120 or k141_8_139 or (k141_41_120 and k141_8_139)

121. Sulfate transport via ABC system (SULabc), EC 3.6.3.25
   ATP [cytosol] + H2O [cytosol] + Sulfate [extracellular space] → ADP [cytosol] + H+ [cytosol] + Phosphate [cytosol] + Sulfate [cytosol]
   Genes: k141_41_69 or k141_49_156 or (k141_41_69 and k141_8_64)

122. Sulfur diffusion (St)
   Sulfur [extracellular space] ⇌ Sulfur [cytosol]
   Genes: none (spontaneous)

123. Tartrate/succinate antiporter (TARTRt7)
   Succinate [cytosol] + L-tartrate [extracellular space] ⇌ Succinate [extracellular space] + L-tartrate [cytosol]

124. Taurine transport via ABC system (TAURabc), EC 3.6.3.36
   ATP [cytosol] + H2O [cytosol] + Taurine [extracellular space] → ADP [cytosol] + H+ [cytosol] + Phosphate [cytosol] + Taurine [cytosol]
   Genes: k141_10_32 or k141_41_16

125. Thiamine transport via ABC system (THMabc)
   ATP [cytosol] + H2O [cytosol] + Thiamin [extracellular space] → ADP [cytosol] + H+ [cytosol] + Phosphate [cytosol] + Thiamin [cytosol]
   Genes: k141_49_95

126. L threonine reversible transport via proton symport (THRt2r)
   H+ [extracellular space] + L-Threonine [extracellular space] → H+ [cytosol] + L-Threonine [cytosol]
   Genes: k141_13_36

127. Trehalose  transport via ABC system (TREabc)
   ATP [cytosol] + H2O [cytosol] + Trehalose [extracellular space] → ADP [cytosol] + H+ [cytosol] + Phosphate [cytosol] + Trehalose [cytosol]
   Genes: k141_8_132 or (k141_41_133 and k141_5_13)

128. Trehalose transport via PEP:Pyr PTS (TREpts), EC 2.7.1.69
   Phosphoenolpyruvate [cytosol] + Trehalose [extracellular space] → Pyruvate [cytosol] + Alpha,alpha'-Trehalose 6-phosphate [cytosol]
   Genes: k141_41_120

129. L tryptophan reversible transport via proton symport (TRPt2r)
   H+ [extracellular space] + L-Tryptophan [extracellular space] → H+ [cytosol] + L-Tryptophan [cytosol]
   Genes: k141_13_36 or k141_13_40

130. Thiosulfate transport via ABC system (TSULabc), EC 3.6.3.25
   ATP [cytosol] + H2O [cytosol] + Thiosulfate [extracellular space] → ADP [cytosol] + H+ [cytosol] + Phosphate [cytosol] + Thiosulfate [cytosol]
   Genes: k141_49_156

131. L tyrosine reversible transport via proton symport (TYRt2r)
   H+ [extracellular space] + L-Tyrosine [extracellular space] → H+ [cytosol] + L-Tyrosine [cytosol]
   Genes: k141_13_36 or k141_13_40

132. Urate permease (URATEt_1)
   H+ [extracellular space] + Urate [extracellular space] → H+ [cytosol] + Urate [cytosol]
   Genes: k141_29_45

133. Uracil transport in via proton symport (URAt2)
   H+ [extracellular space] + Uracil [extracellular space] → H+ [cytosol] + Uracil [cytosol]
   Genes: k141_29_66

134. L-valine transport via ABC system (VALabc)
   ATP [cytosol] + H2O [cytosol] + L-Valine [extracellular space] → ADP [cytosol] + H+ [cytosol] + Phosphate [cytosol] + L-Valine [cytosol]
   Genes: k141_22_24 or k141_26_16 or k141_32_3 or k141_43_32 or (k141_8_45 and k141_8_46 and k141_8_47 and k141_8_48)

135. L valine reversible transport via proton symport (VALt2r)
   H+ [extracellular space] + L-Valine [extracellular space] → H+ [cytosol] + L-Valine [cytosol]
   Genes: k141_10_8 or k141_49_172 or k141_8_102 or (k141_8_102 and k141_8_103)

136. Xanthine transport in via proton symport (XANt2)
   H+ [extracellular space] + Xanthine [extracellular space] → H+ [cytosol] + Xanthine [cytosol]
   Genes: k141_29_45

137. Xylotriose ABC transport (XYL3abc)
   ATP [cytosol] + H2O [cytosol] + Xylotriose [extracellular space] → ADP [cytosol] + H+ [cytosol] + Phosphate [cytosol] + Xylotriose [cytosol]

138. Oligo-xylan ABC transport (XYLANabc)
   ATP [cytosol] + H2O [cytosol] + Xylan (4 backbone units, 1 glcur side chain) [extracellular space] → ADP [cytosol] + H+ [cytosol] + Phosphate [cytosol] + Xylan (4 backbone units, 1 glcur side chain) [cytosol]
   Genes: k141_19_100 and k141_19_60

139. Xylobiose ABC transport (XYLBabc)
   ATP [cytosol] + H2O [cytosol] + Xylobiose [extracellular space] → ADP [cytosol] + H+ [cytosol] + Phosphate [cytosol] + Xylobiose [cytosol]

140. D-xylose transport via ABC system (XYLabc)
   ATP [cytosol] + H2O [cytosol] + D-Xylose [extracellular space] → ADP [cytosol] + H+ [cytosol] + Phosphate [cytosol] + D-Xylose [cytosol]
   Genes: (k141_19_100 and k141_19_60) or (k141_26_3 and k141_8_76)

141. D-xylose transport in via proton symport (XYLt2)
   H+ [extracellular space] + D-Xylose [extracellular space] → H+ [cytosol] + D-Xylose [cytosol]
   Genes: k141_19_120 or k141_2_15 or k141_8_140

142. Facilitated diffusion (r0963)
   Folate [extracellular space] → Folate [cytosol]
   Genes: k141_52_2

143. Acetoin transport via ABC system (ACTNabc)
   R Acetoin [extracellular space] + ATP [cytosol] + H2O [cytosol] → R Acetoin [cytosol] + ADP [cytosol] + H+ [cytosol] + Phosphate [cytosol]
   Genes: k141_29_92 or (k141_49_154 and k141_49_156 and k141_49_63)

144. Acetoin efflux  via ABC system (ACTNabc1)
   R Acetoin [cytosol] + ATP [cytosol] + H2O [cytosol] → R Acetoin [extracellular space] + ADP [cytosol] + H+ [cytosol] + Phosphate [cytosol]
   Genes: k141_49_154 and k141_49_156 and k141_49_63

145. Cadminum transport out via antiport (CD2t4)
   Cadmium [cytosol] + H+ [extracellular space] + Potassium [extracellular space] → Cadmium [extracellular space] + H+ [cytosol] + Potassium [cytosol]
   Genes: k141_6_18

146. Potassium transport via uniport (facilitated diffusion) (Kt1)
   Potassium [extracellular space] ⇌ Potassium [cytosol]
   Genes: k141_5_4

147. Ammonium transport out via K+ antiport (NH4t4)
   Potassium [cytosol] + Ammonium [extracellular space] → Potassium [extracellular space] + Ammonium [cytosol]
   Genes: k141_41_144

148. Zinc transport out via antiport (ZN2t4)
   H+ [extracellular space] + Potassium [extracellular space] + Zinc [cytosol] → H+ [cytosol] + Potassium [cytosol] + Zinc [extracellular space]
   Genes: k141_6_18

149. Zinc transport via ABC system (ZNabc), EC 3.6.3.5
   ATP [cytosol] + H2O [cytosol] + Zinc [extracellular space] → ADP [cytosol] + H+ [cytosol] + Phosphate [cytosol] + Zinc [cytosol]
   Genes: k141_10_32 or k141_22_30 or k141_41_118 or k141_49_20 or k141_49_63

150. Cobalt (Co+2) transport via diffusion (extracellular to cytoplasm) (COBALTt5)
   Co2+ [cytosol] ⇌ Co2+ [extracellular space]
   Genes: k141_10_61

151. Cobalt transport via ABC system (COabc)
   ATP [cytosol] + Co2+ [extracellular space] + H2O [cytosol] → ADP [cytosol] + Co2+ [cytosol] + H+ [cytosol] + Phosphate [cytosol]
   Genes: k141_10_28 or k141_26_84 or k141_49_95 or k141_52_2

152. Copper transport via ABC system (Cuabc), EC 3.6.3.4
   ATP [cytosol] + Copper [extracellular space] + H2O [cytosol] → ADP [cytosol] + Copper [cytosol] + H+ [cytosol] + Phosphate [cytosol]
   Genes: k141_41_118

153. Copper export via ATPase (Cut1), EC 3.6.3.4
   ATP [cytosol] + Copper [cytosol] + H2O [cytosol] → ADP [cytosol] + Copper [extracellular space] + H+ [cytosol] + Phosphate [cytosol]
   Genes: k141_41_118

154. Magnesium transport via ABC system (MG2abc), EC 3.6.3.2
   ATP [cytosol] + H2O [cytosol] + Magnesium [extracellular space] → ADP [cytosol] + H+ [cytosol] + Magnesium [cytosol] + Phosphate [cytosol]
   Genes: k141_10_61

155. Magnesium transport in/out via permease (no H+) (MGt5)
   Magnesium [cytosol] ⇌ Magnesium [extracellular space]
   Genes: k141_10_61

156. Manganese transport via ABC system (MNabc), EC 3.6.3.35
   ATP [cytosol] + H2O [cytosol] + Manganese [extracellular space] → ADP [cytosol] + H+ [cytosol] + Manganese [cytosol] + Phosphate [cytosol]
   Genes: k141_10_20 or k141_49_20 or k141_49_63

157. T0034b (MNabc_rev), EC 3.6.3.35
   ATP [cytosol] + H2O [cytosol] + Manganese [cytosol] → ADP [cytosol] + H+ [cytosol] + Manganese [extracellular space] + Phosphate [cytosol]
   Genes: k141_49_20

158. Manganese transport in via proton symport (MNt2)
   H+ [extracellular space] + Manganese [extracellular space] → H+ [cytosol] + Manganese [cytosol]
   Genes: k141_2_5

159. Mn2t
   2 H+ [extracellular space] + Manganese [cytosol] → 2 H+ [cytosol] + Manganese [extracellular space]
   Genes: k141_2_5

160. Molybdate transport via ABC system (MOBDabc), EC 3.6.3.29
   ATP [cytosol] + H2O [cytosol] + Molybdate [extracellular space] → ADP [cytosol] + H+ [cytosol] + Molybdate [cytosol] + Phosphate [cytosol]
   Genes: k141_26_84 or k141_43_4

161. T06232b (MOBDabc_rev), EC 3.6.3.29
   ATP [cytosol] + H2O [cytosol] + Molybdate [cytosol] → ADP [cytosol] + H+ [cytosol] + Molybdate [extracellular space] + Phosphate [cytosol]
   Genes: k141_43_4

162. D-ribose transport via ABC system (RIBabc), EC 3.6.3.17
   ATP [cytosol] + H2O [cytosol] + D-Ribose [extracellular space] → ADP [cytosol] + H+ [cytosol] + Phosphate [cytosol] + D-Ribose [cytosol]
   Genes: (k141_26_1 and k141_8_77) or (k141_26_2 and k141_8_77) or (k141_2_12 and k141_41_133) or (k141_41_133 and k141_5_13) or (k141_26_1 and k141_26_3 and k141_26_4) or (k141_26_1 and k141_26_4 and k141_8_77) or (k141_26_2 and k141_26_4 and k141_8_77) or (k141_19_119 and k141_2_14 and k141_5_13 and k141_8_64)

163. D ribose transport out via ABC system (RIBabc1)
   ATP [cytosol] + H2O [cytosol] + D-Ribose [cytosol] → ADP [cytosol] + H+ [cytosol] + Phosphate [cytosol] + D-Ribose [extracellular space]
   Genes: k141_26_1 and k141_26_4 and k141_8_77